One carbon pool by folate in Saccharomyces cerevisiae
Subsystem of Saccharomyces cerevisiae_ActSeekN--2459.900716071449-2881.031673918169 (SandraCastilloPriego/CarveFungi), a genome-scale metabolic model of Saccharomyces cerevisiae. It holds 13 reactions and 7 genes.
The model file names no subsystems; reactions are grouped by the subsystem or pathway that their identifiers have in BiGG, VMH, KEGG or MetaCyc, so a group may be only a fragment of its pathway.

1. Formate:tetrahydrofolate ligase (ADP-forming) (6.3.4.3)_1
   ATP(4-) + formate + (6S)-5,6,7,8-tetrahydrofolate => 10-formyltetrahydrofolate(2-) + ADP(3-) + hydrogenphosphate  (mitochondrion)
   Genes: NP_009640.1
   KEGG R00943

2. 5.10-methylenetetrahydrofolate:NAD+ oxidoreductase (1.5.1.15)_1
   (6R)-5,10-methylenetetrahydrofolate(2-) + NAD(1-) => (6R)-5,10-methenyltetrahydrofolate + NADH(2-)  (cytosol)
   Genes: NP_013006.3
   KEGG R01218

3. S-Aminomethyldihydrolipoylprotein:(6S)-tetrahydrofolate aminomethyltransferase (ammonia-forming) (2.1.2.10)_1
   water + (6R)-5,10-methenyltetrahydrofolate => (6S)-5-formyltetrahydrofolate + H+  (cytosol)
   Genes: NP_010302.1
   KEGG R02300

4. 5-Formyltetrahydrofolate cyclo-ligase (ADP-forming) (6.3.3.2)_1
   (6S)-5-formyltetrahydrofolate + ATP(4-) => ADP(3-) + (6R)-5,10-methenyltetrahydrofolate + hydrogenphosphate  (cytosol)
   Genes: NP_011110.1
   KEGG R02301

5. (2.1.2.2)_1
   N(1)-(5-phospho-D-ribosyl)glycinamide(1-) + water + (6R)-5,10-methenyltetrahydrofolate => N(2)-formyl-N(1)-(5-phospho-D-ribosyl)glycinamide(2-) + 2 H+ + (6S)-5,6,7,8-tetrahydrofolate  (cytosol)
   Genes: NP_010696.3
   KEGG R04326

6. 5.6.7.8-tetrahydrofolate:NAD+ oxidoreductase (1.5.1.3)_1
   dihydrofolate(2-) + H+ + NADH(2-) => NAD(1-) + (6S)-5,6,7,8-tetrahydrofolate  (cytosol)
   Genes: NP_014879.1
   KEGG R00936

7. dihydrofolate:NAD+ oxidoreductase (1.5.1.3)_1
   folate(2-) + H+ + NADH(2-) => dihydrofolate(2-) + NAD(1-)  (cytosol)
   Genes: NP_014879.1
   KEGG R02235

8. 5.6.7.8-tetrahydrofolate:NADP+ oxidoreductase (1.5.1.3)_1
   dihydrofolate(2-) + H+ + NADPH(4-) => NADP(3-) + (6S)-5,6,7,8-tetrahydrofolate  (cytosol)
   Genes: NP_014879.1
   KEGG R00939

9. 5.10-methylenetetrahydrofolate:NADP+ oxidoreductase (1.5.1.5)_1
   (6R)-5,10-methylenetetrahydrofolate(2-) + NADP(3-) => (6R)-5,10-methenyltetrahydrofolate + NADPH(4-)  (cytosol)
   Genes: NP_011720.3
   KEGG R01220

10. dihydrofolate:NADP+ oxidoreductase (1.5.1.3)_1
   folate(2-) + H+ + NADPH(4-) => dihydrofolate(2-) + NADP(3-)  (cytosol)
   Genes: NP_014879.1
   KEGG R02236

11. 5.6.7.8-tetrahydrofolate:NADP+ oxidoreductase (1.5.1.3)_1
   folate(2-) + 2 H+ + 2 NADPH(4-) => 2 NADP(3-) + (6S)-5,6,7,8-tetrahydrofolate  (cytosol)
   Genes: NP_014879.1
   KEGG R00940

12. S-Aminomethyldihydrolipoylprotein:(6S)-tetrahydrofolate aminomethyltransferase (ammonia-forming) (2.1.2.10)_1
   water + (6R)-5,10-methenyltetrahydrofolate => (6S)-5-formyltetrahydrofolate + H+  (mitochondrion)
   Genes: NP_010302.1
   KEGG R02300

13. 5-Formyltetrahydrofolate cyclo-ligase (ADP-forming) (6.3.3.2)_1
   (6S)-5-formyltetrahydrofolate + ATP(4-) => ADP(3-) + (6R)-5,10-methenyltetrahydrofolate + hydrogenphosphate  (mitochondrion)
   KEGG R02301